Biosynthesis of nucleotide sugars - Corynebacterium deserti
KEGG pathway cdx01250
Organism: Corynebacterium deserti (Prokaryotes > Bacteria > Actinomycetota > Corynebacterium)
Derived from the reference map by orthology, which does not show that the pathway is active here.
Class: Pathway map

UDP-MurNAc biosynthesis, Fru-6P => UDP-MurNAc (module M00995, complete in this genome)
1) D-Fructose 6-phosphate => D-Glucosamine 6-phosphate. L-Glutamine + D-Fructose 6-phosphate <=> L-Glutamate + D-Glucosamine 6-phosphate (R00768, EC 2.6.1.16). Catalysed by glutamine---fructose-6-phosphate transaminase (isomerizing): glmS (CDES_10275).
2) D-Glucosamine 6-phosphate => alpha-D-Glucosamine 1-phosphate. alpha-D-Glucosamine 1-phosphate <=> D-Glucosamine 6-phosphate (R02060, EC 5.4.2.10). Catalysed by phosphoglucosamine mutase: glmM (CDES_03020).
3) alpha-D-Glucosamine 1-phosphate => N-Acetyl-alpha-D-glucosamine 1-phosphate. Acetyl-CoA + alpha-D-Glucosamine 1-phosphate <=> CoA + N-Acetyl-alpha-D-glucosamine 1-phosphate (R05332, EC 2.3.1.157). Catalysed by bifunctional UDP-N-acetylglucosamine pyrophosphorylase / glucosamine-1-phosphate N-acetyltransferase: glmU (CDES_04665).
4) N-Acetyl-alpha-D-glucosamine 1-phosphate => UDP-N-acetyl-alpha-D-glucosamine. UTP + N-Acetyl-alpha-D-glucosamine 1-phosphate <=> Diphosphate + UDP-N-acetyl-alpha-D-glucosamine (R00416, EC 2.7.7.23). Catalysed by bifunctional UDP-N-acetylglucosamine pyrophosphorylase / glucosamine-1-phosphate N-acetyltransferase: glmU.
5) UDP-N-acetyl-alpha-D-glucosamine => UDP-N-acetyl-3-(1-carboxyvinyl)-D-glucosamine. Phosphoenolpyruvate + UDP-N-acetyl-alpha-D-glucosamine <=> UDP-N-acetyl-3-(1-carboxyvinyl)-D-glucosamine + Orthophosphate (R00660, EC 2.5.1.7). Catalysed by UDP-N-acetylglucosamine 1-carboxyvinyltransferase: murA (CDES_11580).
6) UDP-N-acetyl-3-(1-carboxyvinyl)-D-glucosamine => UDP-N-acetylmuramate. UDP-N-acetylmuramate + NAD+ <=> UDP-N-acetyl-3-(1-carboxyvinyl)-D-glucosamine + NADH + H+ (R03191, EC 1.3.1.98). Catalysed by UDP-N-acetylmuramate dehydrogenase: murB (CDES_02200). Alternatively: UDP-N-acetylmuramate + NADP+ <=> UDP-N-acetyl-3-(1-carboxyvinyl)-D-glucosamine + NADPH + H+ (R03192, EC 1.3.1.98). Catalysed by UDP-N-acetylmuramate dehydrogenase: murB.

UDP-Glc biosynthesis, Glc => UDP-Glc (module M00549, complete in this genome)
1) alpha-D-Glucose => alpha-D-Glucose 6-phosphate. ATP + alpha-D-Glucose <=> ADP + alpha-D-Glucose 6-phosphate (R01786, EC 2.7.1.2). Catalysed by glucokinase: CDES_09910, CDES_12020. Alternatively: Polyphosphate + alpha-D-Glucose <=> Polyphosphate + alpha-D-Glucose 6-phosphate (R02189, EC 2.7.1.63). Catalysed by polyphosphate glucokinase: ppgK (CDES_08530).
2) alpha-D-Glucose 6-phosphate => D-Glucose 1-phosphate. D-Glucose 1-phosphate <=> alpha-D-Glucose 6-phosphate (R00959, EC 5.4.2.2). Catalysed by phosphoglucomutase: celB (CDES_11495).
3) D-Glucose 1-phosphate => UDP-glucose. UTP + D-Glucose 1-phosphate <=> Diphosphate + UDP-glucose (R00289, EC 2.7.7.9). Catalysed by UTP--glucose-1-phosphate uridylyltransferase: CDES_04420.

dTDP-L-Rha biosynthesis, Glc-1P => dTDP-L-Rha (module M00793, complete in this genome)
1) D-Glucose 1-phosphate => dTDP-glucose. dTTP + D-Glucose 1-phosphate <=> Diphosphate + dTDP-glucose (R02328, EC 2.7.7.24). Catalysed by glucose-1-phosphate thymidylyltransferase: rmlA (CDES_01820).
2) dTDP-glucose => dTDP-4-oxo-6-deoxy-D-glucose. dTDP-glucose <=> dTDP-4-oxo-6-deoxy-D-glucose + H2O (R06513, EC 4.2.1.46). Catalysed by dTDP-glucose 4,6-dehydratase: rmlB (CDES_01830).
3) dTDP-4-oxo-6-deoxy-D-glucose <=> dTDP-4-dehydro-beta-L-rhamnose (R06514, EC 5.1.3.13). Catalysed by dTDP-4-dehydrorhamnose 3,5-epimerase/reductase: CDES_01825.
4) dTDP-4-dehydro-beta-L-rhamnose => dTDP-L-rhamnose. dTDP-L-rhamnose + NADP+ <=> dTDP-4-dehydro-beta-L-rhamnose + NADPH + H+ (R02777, EC 1.1.1.133). Catalysed by dTDP-4-dehydrorhamnose 3,5-epimerase/reductase: CDES_01825.

GDP-Man biosynthesis, Fru-6P => GDP-Man (module M01000, complete in this genome)
1) D-Fructose 6-phosphate <=> D-Mannose 6-phosphate. D-Mannose 6-phosphate <=> D-Fructose 6-phosphate (R00772, EC 5.3.1.8). Catalysed by mannose-6-phosphate isomerase: CDES_03775.
2) D-Mannose 6-phosphate <=> D-Mannose 1-phosphate (R01818, EC 5.4.2.8). Catalysed by phosphomannomutase: CDES_03505, manB (CDES_03765).
3) D-Mannose 1-phosphate => GDP-mannose. GTP + D-Mannose 1-phosphate <=> Diphosphate + GDP-mannose (R00885, EC 2.7.7.13). Catalysed by mannose-1-phosphate guanylyltransferase: CDES_03745.

UDP-Galf biosynthesis, UDP-Glc => UDP-Galf (module M01004, complete in this genome)
1) UDP-glucose <=> UDP-alpha-D-galactose (R00291, EC 5.1.3.2). Catalysed by UDP-glucose 4-epimerase: galE1 (CDES_01685), galE (CDES_08580).
2) UDP-alpha-D-galactose <=> UDP-alpha-D-galactofuranose (R00505, EC 5.4.99.9). Catalysed by UDP-galactopyranose mutase: glf (CDES_12990).

Further reactions
- UDP-glucose => UDP-glucuronate. UDP-glucose + H2O + 2 NAD+ <=> UDP-glucuronate + 2 NADH + 2 H+ (R00286, EC 1.1.1.22). Catalysed by UDPglucose 6-dehydrogenase: CDES_12790.
- alpha-D-Galactose => alpha-D-Galactose 1-phosphate. ATP + alpha-D-Galactose <=> ADP + alpha-D-Galactose 1-phosphate (R01092, EC 2.7.1.6). Catalysed by galactokinase: CDES_10125.
- D-Glucose 1-phosphate => ADP-glucose. ATP + D-Glucose 1-phosphate <=> Diphosphate + ADP-glucose (R00948, EC 2.7.7.27). Catalysed by glucose-1-phosphate adenylyltransferase: glgC (CDES_05410).
- alpha-D-Glucose 6-phosphate <=> D-Fructose 6-phosphate (R13199, EC 5.3.1.9). Catalysed by glucose-6-phosphate isomerase: pgi (CDES_04290).
- UDP-L-arabinose <=> UDP-L-arabinofuranose (R09009, EC 5.4.99.9). Catalysed by UDP-galactopyranose mutase: glf.

Modules complete in this genome
- UDP-Glc biosynthesis, Glc => UDP-Glc (M00549)
- dTDP-L-Rha biosynthesis, Glc-1P => dTDP-L-Rha (M00793)
- UDP-GlcNAc biosynthesis, prokaryotes, Fru-6P => UDP-GlcNAc (M00909)
- UDP-MurNAc biosynthesis, Fru-6P => UDP-MurNAc (M00995)
- UDP-Galf biosynthesis, UDP-Glc => UDP-Galf (M01004)
- GDP-Man biosynthesis, Fru-6P => GDP-Man (M01000)
